One subsystem of OcolligataOC4 (maureencarey/paradigm), a genome-scale metabolic model of an organism or community that the file does not name: 6 reactions and 1 gene.
The model file names no subsystems; reactions are grouped by the subsystem or pathway that their identifiers have in BiGG, VMH, KEGG or MetaCyc, so a group may be only a fragment of its pathway.

reaction | equation | compartment | EC | gene rule | PMID
Nucleoside diphosphate kinase  ATPIDP | ATP + IDP -> ADP + ITP | cytoplasm | 2.7.4.6 | M896_070590-t26_1-p1 | -
ATP:dGDP phosphotransferase, mitochondria | ATP + DGDP + H+ -> ADP + DGTP | cytoplasm | 2.7.4.6 | M896_070590-t26_1-p1 | -
ATP:GDP phosphotransferase, mitochondria | ATP + GDP + H+ -> ADP + GTP | cytoplasm | 2.7.4.6 | M896_070590-t26_1-p1 | -
Guanine deaminase | Guanine + H2O + 2 H+ -> Ammonium + Xanthine | cytoplasm | 3.5.4.3 | - | -
GMP:diphosphate 5-phospho-alpha-D-ribosyltransferase | Guanine + H+ + 5-Phospho-alpha-D-ribose 1-diphosphate -> GMP + Diphosphate | cytoplasm | 2.4.2.22, 2.4.2.7, 2.4.2.8 | - | -
(S)(+)-allantoin amidohydrolase | Allantoin + H2O + H+ -> Allantoate | cytoplasm | 3.5.2.5 | - | -

Subsystem: Purine metabolism